Cardiolipin Biosynthesis CL(14:0/14:0/20:1(13Z)/22:1(11Z)) (PW008263)

Organism: Saccharomyces cerevisiae S288C
Source: YMDB

Proteins
Probable 1-acyl-sn-glycerol-3-phosphate acyltransferase (SLC1, YDL052C, P33333); Glycerol-3-phosphate O-acyltransferase 1 (GPT1, YBL011W, P32784); Glycerol-3-phosphate O-acyltransferase 2 (GPT2, YKR067W, P36148); Lysophospholipid acyltransferase (ALE1, YOR175C, Q08548); CDP-diacylglycerol--glycerol-3-phosphate 3-phosphatidyltransferase (PGS1, YCL004W, P25578); Phosphatidate cytidylyltransferase (CDS1, YBR029C, P38221); Cardiolipin synthase (CRD1, YDL142C, Q07560); Lipase 5 (TGL5, YOR081C, Q12043); Lipase 4 (TGL4, YKR089C, P36165); Phosphatidylglycerophosphatase GEP4, mitochondrial (GEP4, YHR100C, P38812); Taz1p (N1NWI7); Cld1p (N1P9W4); Mitochondrial distribution and morphology protein 35 (MDM35, YKL053C-A, O60200); Mitochondrial distribution and morphology protein 10 (MDM10, YAL010C, P18409); Maintenance of mitochondrial morphology protein 1 (MMM1, YLL006W, P41800); Mitochondrial distribution and morphology protein 34 (MDM34, YGL219C, P53083); Phosphatidate cytidylyltransferase, mitochondrial (TAM41, YGR046W, P53230); Protein UPS1, mitochondrial (UPS1, YLR193C, Q05776); Lysophosphatidic acid:oleoyl-CoA acyltransferase 1 (LOA1, YPR139C, Q06508); Mitochondrial distribution and morphology protein 12 (MDM12, YOL009C, Q92328)

Metabolites
Coenzyme A; Glycerol 3-phosphate; Pyrophosphate; LPA(16:0/0:0); Cytidine triphosphate; Palmityl-CoA; Dihydroxyacetone phosphate; Cytidine monophosphate; NADPH; NADP; hexadec-2-enoyl-CoA; palmitoyl-CoA; hydron; water; phosphate; PA(16:0/16:1(9Z)); CL(14:0/14:0/20:1(13Z)/22:1(11Z)); 1-MLCL(0:0/16:0/16:0/16:0); 2-MLCL(16:0/16:0/16:0/0:0); CDP-DG(14:0/14:0); CDP-DG(16:0/16:0); PA(14:0/14:0); PG(14:0/14:0); Glycerone phosphate; PGP(14:0/14:0)

Reactions of these enzymes among the pathway's metabolites
1. CDP-DG(16:0/16:0) + Glycerol 3-phosphate => PGP(14:0/14:0) + hydron + Cytidine monophosphate; enzyme: CDP-diacylglycerol--glycerol-3-phosphate 3-phosphatidyltransferase (PGS1)
2. PGP(14:0/14:0) + water => phosphate + PG(14:0/14:0); enzyme: Phosphatidylglycerophosphatase GEP4, mitochondrial (GEP4)
3. PG(14:0/14:0) + CDP-DG(16:0/16:0) => Cytidine monophosphate + Hydrogen Ion + CL(14:0/14:0/20:1(13Z)/22:1(11Z)); enzyme: Cardiolipin synthase (CRD1)
4. CL(14:0/14:0/20:1(13Z)/22:1(11Z)) => 1-MLCL(0:0/16:0/16:0/16:0); enzyme: Cld1p (N1P9W4)
5. PA(14:0/14:0) + hydron + Cytidine triphosphate => Pyrophosphate + CDP-DG(14:0/14:0); enzyme: Phosphatidate cytidylyltransferase (CDS1), Phosphatidate cytidylyltransferase, mitochondrial (TAM41)
6. CDP-DG(14:0/14:0) + Glycerol 3-phosphate => PGP(14:0/14:0) + hydron + Cytidine monophosphate; enzyme: CDP-diacylglycerol--glycerol-3-phosphate 3-phosphatidyltransferase (PGS1)
7. 2-MLCL(16:0/16:0/16:0/0:0) => CL(14:0/14:0/20:1(13Z)/22:1(11Z)); enzyme: Taz1p (N1NWI7)